One subsystem of 43142 (SBRG/Pseudomonas_putida_GEMs), a genome-scale metabolic model of an organism or community that the file does not name: 93 reactions and 124 genes.
The model file names no subsystems; reactions are grouped by the subsystem or pathway that their identifiers have in BiGG, VMH, KEGG or MetaCyc, so a group may be only a fragment of its pathway.

1. arabinose 5 phosphate isomerase, EC 5.3.1.13
   D-Ribulose 5-phosphate ⇌ D-Arabinose 5-phosphate  (cytosol)
   Genes: 12633_00987

2. adenosine hydrolase, EC 3.2.2.8
   Adenosine + H2O → Adenine + D-Ribose  (cytosol)
   Genes: Nuh [PP_2460]

3. ribokinase, EC 2.7.1.15
   ATP + D-Ribose → ADP + H+ + Alpha-D-Ribose 5-phosphate  (cytosol)
   Genes: PP_2458
   MetaNetX MNXR103431

4. phosphopentomutase, EC 5.4.2.7
   Alpha-D-Ribose 1-phosphate ⇌ Alpha-D-Ribose 5-phosphate  (cytosol)
   Genes: PP_5288
   MetaNetX MNXR103115

5. alcohol dehydrogenase glycerol, EC 1.1.1.1
   D-Glyceraldehyde + H+ + NADH ⇌ Glycerol + NAD+  (cytosol)
   Genes: PP_0545 or PP_2694 or PP_1616

6. glycerol kinase, EC 2.7.1.30
   ATP + Glycerol → ADP + Glycerol 3-phosphate + H+  (cytosol)
   Genes: PP_1075
   MetaNetX MNXR115829

7. glycerol 3 phosphate dehydrogenase NADP, EC 1.1.1.94
   Glycerol 3-phosphate + NADP+ ⇌ Dihydroxyacetone phosphate + H+ + NADPH  (cytosol)
   Genes: PP_4169

8. Tagatose-bisphosphate aldolase, EC 4.1.2.40
   D-Tagatose 1,6-biphosphate ⇌ Dihydroxyacetone phosphate + Glyceraldehyde 3-phosphate  (cytosol)
   Genes: None [STM3257] and None [STM3253]
   Rhea 22949, 22950; KEGG R01069; MetaNetX MNXR104798

9. L-fuculose 1-phosphate aldolase, EC 4.1.2.17
   L-Fuculose 1-phosphate ⇌ Dihydroxyacetone phosphate + L-Lactaldehyde  (cytosol)
   Genes: ygbL [b2738] or fucA [b2800]

10. lactaldehyde dehydrogenase, EC 1.2.1.21
   H2O + L-Lactaldehyde + NAD+ → 2 H+ + L-Lactate + NADH  (cytosol)
   Genes: PP_0545 or PP_2694

11. Glycerol-3-phosphatase, EC 3.1.3.2, 3.1.3.21
   Glycerol 3-phosphate + H2O → Glycerol + Phosphate  (cytosol)
   Genes: ybiV [b0822] or umpH [b0675]

12. aldehyde dehydrogenase phenylacetaldehyde NAD, EC 1.2.1.39
   H2O + NAD+ + Phenylacetaldehyde → 2 H+ + NADH + Phenylacetic acid  (cytosol)
   Genes: PP_2680 or (PP_3463 and PP_3464 and PP_3465)

13. phenylacetate CoA ligase, EC 6.2.1.30
   ATP + CoA + Phenylacetic acid → AMP + Phenylacetyl-CoA + Diphosphate  (cytosol)
   Genes: paaK [a43142_01822]

14. ring 1 2 phenylacetyl CoA epoxidase NADPH
   H+ + NADPH + O2 + Phenylacetyl-CoA → H2O + NADP+ + Ring 1,2-epoxyphenylacetyl-CoA  (cytosol)
   Genes: paaA [a43142_01823] and paaB [a43142_01824] and paaC [a43142_01825] and paaD [a43142_01826] and paaE [a43142_01827]
   MetaNetX MNXR102314

15. ring 1 2 epoxyphenylacetyl CoA isomerase oxepin CoA forming
   Ring 1,2-epoxyphenylacetyl-CoA ⇌ 2-oxepin-2(3H)-ylideneacetyl-CoA  (cytosol)
   Genes: paaG [a43142_01818]
   MetaNetX MNXR103993

16. oxepin CoA hydrolase 3 oxo 5 6 dehydrosuberyl CoA semialdehyde dehydrogenase NADP
   2-oxepin-2(3H)-ylideneacetyl-CoA + 2 H2O + NADP+ → 3-oxo-5,6-dehydrosuberyl-CoA + 2 H+ + NADPH  (cytosol)
   Genes: paaZ [a43142_01831]

17. 3 oxo 5 6 dehydrosuberyl CoA thiolase, EC 2.3.1.223
   3-oxo-5,6-dehydrosuberyl-CoA + CoA → 2,3-dehydroadipyl-CoA + Acetyl-CoA  (cytosol)
   Genes: paaI [a43142_01820] and paaJ [a43142_01821]

18. 2 3 dehydroadipyl CoA hydratase, EC 4.2.1.17
   2,3-dehydroadipyl-CoA + H2O ⇌ (3S)-3-Hydroxyadipyl-CoA  (cytosol)
   Genes: paaF [a43142_01817]

19. 3 hydroxyadipyl CoA dehydrogenase NAD, EC 1.1.1.157, 1.1.1.35
   (3S)-3-Hydroxyadipyl-CoA + NAD+ ⇌ H+ + NADH + 3-Oxoadipyl-CoA  (cytosol)
   Genes: paaH [a43142_01819]

20. Acetyl-CoA:butyrate-CoA transferase, EC 2.8.3.8
   Acetyl-CoA + Butyrate (n-C4:0) → Acetate + Butanoyl-CoA  (cytosol)
   Genes: atoA [b2222] and atoD [b2221]

21. aldehyde dehydrogenase propanal NADP
   H2O + NADP+ + Propanal → 2 H+ + NADPH + Propionate (n-C3:0)  (cytosol)
   MetaNetX MNXR95754

22. aldehyde dehydrogenase butanal NAD
   Butanal + H2O + NAD+ → Butyrate (n-C4:0) + 2 H+ + NADH  (cytosol)
   MetaNetX MNXR95755

23. allantoate amidohydrolase, EC 3.5.3.9
   Allantoate + 2 H2O + 2 H+ → CO2 + 2 Ammonium + (-)-Ureidoglycolate  (cytosol)
   Genes: PP_3530 or PP_4034

24. Arginine Deiminase, EC 3.5.3.6
   L-Arginine + H2O → L-Citrulline + Ammonium  (cytosol)
   Genes: PP_1001

25. Cytidine hydrolase, EC 3.2.2.8
   Cytidine + H2O → Cytosine + D-Ribose  (cytosol)
   Genes: Nuh [PP_2460]

26. 2 dehydro 3 deoxygluconokinase, EC 2.7.1.45
   2-Dehydro-3-deoxy-D-gluconate + ATP → 2-Dehydro-3-deoxy-D-gluconate 6-phosphate + ADP + H+  (cytosol)
   Genes: PP_3378

27. fructose 1 phosphate kinase, EC 2.7.1.56
   ATP + D-Fructose 1-phosphate → ADP + D-Fructose 1,6-bisphosphate + H+  (cytosol)
   Genes: PP_0794

28. glycerol 2 phosphate phosphatase, EC 3.1.3.19
   Glycerol 2-phosphate + H2O → Glycerol + Phosphate  (cytosol)
   Genes: PP_0838

29. galactarate dehydratase, EC 4.2.1.42
   D-Galactarate → 5-Dehydro-4-deoxy-D-glucarate + H2O  (cytosol)
   Genes: PP_3601

30. gamma glutamyl gamma aminobutyric acid hydrolase, EC 3.5.1.94
   Gamma-glutamyl-gamma aminobutyric acid + H2O → 4-Aminobutanoate + L-Glutamate  (cytosol)
   Genes: PP_3598 or PP_5298 or PP_2179 or PP_1842

31. gamma glutamyl putrescine synthase, EC 6.3.1.11
   ATP + L-Glutamate + Putrescine → ADP + Gamma-glutamyl-putrescine + H+ + Phosphate  (cytosol)
   Genes: PP_3148 or PP_4399 or PP_4547 or PP_5183 or PP_5184 or PP_5299 or PP_2178

32. gamma glutamyl putrescine oxidase
   Gamma-glutamyl-putrescine + H2O + O2 → Gamma-glutamyl-gamma-butyraldehyde + Hydrogen peroxide + Ammonium  (cytosol)
   Genes: PP_2448 or PP_3146 or PP_4548 or PP_4020 or PP_5273

33. glucarate dehydratase, EC 4.2.1.40
   D-Glucarate → 5-Dehydro-4-deoxy-D-glucarate + H2O  (cytosol)
   Genes: PP_4757

34. gluconokinase, EC 2.7.1.12
   ATP + D-Gluconate → 6-Phospho-D-gluconate + ADP + H+  (cytosol)
   Genes: gnuK [PP_3416]

35. hydroxypyruvate isomerase, EC 5.3.1.22
   Hydroxypyruvate ⇌ 2-Hydroxy-3-oxopropanoate  (cytosol)
   Genes: PP_4298

36. tartronate semialdehyde reductase, EC 1.1.1.60
   2-Hydroxy-3-oxopropanoate + H+ + NADH ⇌ (R)-Glycerate + NAD+  (cytosol)
   Genes: PP_4299

37. Hydroxypyruvate reductase NADPH, EC 1.1.1, 1.1.1.79, 1.1.1.81
   H+ + Hydroxypyruvate + NADPH → (R)-Glycerate + NADP+  (cytosol)
   Genes: PP_4300

38. 3 Methylbutanoyl CoA acceptor 2 3 oxidoreductase, EC 1.3.99.10
   FAD + Isovaleryl-CoA → 3-Methylbut-2-enoyl-CoA + FADH2  (cytosol)
   Genes: PP_4064

39. 2 oxopent 4 enoate hydratase, EC 4.2.1.80
   H2O + 2-Oxopent-4-enoate → 4-Hydroxy-2-oxopentanoate  (cytosol)
   Genes: pWW0_094

40. 4 hydroxy 2 oxopentanoate aldolase, EC 4.1.2, 4.1.2.n4, 4.1.3.39
   4-Hydroxy-2-oxopentanoate → Acetaldehyde + Pyruvate  (cytosol)
   Genes: pWW0_092

41. aldehyde dehydrogenase acetaldehyde NAD, EC 1.2.1.3
   Acetaldehyde + H2O + NAD+ → Acetate + 2 H+ + NADH  (cytosol)
   Genes: PP_2589 or PP_0545 or PP_2694

42. methylisocitrate lyase, EC 4.1.3.30
   Methylisocitrate ⇌ Pyruvate + Succinate  (cytosol)
   Genes: PP_2334

43. Propanoyl CoA succinate CoA transferase, EC 2.8.3.1
   Propanoyl-CoA + Succinate → Propionate (n-C3:0) + Succinyl-CoA  (cytosol)
   Genes: PP_0154
   MetaNetX MNXR103103

44. Phosphoglycolate phosphatase, EC 3.1.3.18
   2-Phosphoglycolate + H2O → Glycolate + Phosphate  (cytosol)
   Genes: PP_0416 or PP_1764

45. phosphomannomutase, EC 5.4.2.8
   D-Mannose 1-phosphate ⇌ D-Mannose 6-phosphate  (cytosol)
   Genes: PP_5288
   MetaNetX MNXR115912

46. mannose 6 phosphate isomerase, EC 5.3.1.8
   D-Mannose 6-phosphate ⇌ D-Fructose 6-phosphate  (cytosol)
   Genes: PP_1277
   MetaNetX MNXR101382

47. Allulose 6-phosphate epimerase, EC 5.1.3, 5.1.3.-
   Allulose 6-phosphate ⇌ D-Fructose 6-phosphate  (cytosol)
   Genes: alsE [b4085]

48. Mannitol-1-phosphate 5-dehydrogenase, EC 1.1.1.17
   D-Mannitol 1-phosphate + NAD+ ⇌ D-Fructose 6-phosphate + H+ + NADH  (cytosol)
   Genes: mtlD [b3600]

49. Sorbitol-6-phosphate dehydrogenase, EC 1.1.1.140
   NAD+ + D-Sorbitol 6-phosphate ⇌ D-Fructose 6-phosphate + H+ + NADH  (cytosol)
   Genes: srlD [b2705]

50. Phosphate acetyltransferase, EC 2.3.1.222, 2.3.1.8
   Phosphate + Propanoyl-CoA → CoA + Propanoyl phosphate  (cytosol)
   Genes: PP_0774

51. ribose 1 phosphokinase
   ATP + Alpha-D-Ribose 1-phosphate → ADP + H+ + D-Ribose 1,5-bisphosphate  (cytosol)

52. ribose 1 5 bisphosphokinase, EC 2.7.4.23
   ATP + D-Ribose 1,5-bisphosphate → ADP + 5-Phospho-alpha-D-ribose 1-diphosphate  (cytosol)
   Genes: PP_4469

53. UDPglucose 4 epimerase, EC 5.1.3.2
   UDPglucose ⇌ UDPgalactose  (cytosol)
   Genes: PP_3129 or PP_0551 or PP_1803

54. UDPglucose--hexose-1-phosphate uridylyltransferase, EC 2.7.7.12
   Alpha-D-Galactose 1-phosphate + UDPglucose ⇌ D-Glucose 1-phosphate + UDPgalactose  (cytosol)
   Genes: galT [b0758]

55. phosphoglucomutase, EC 5.4.2.2
   D-Glucose 1-phosphate ⇌ D-Glucose 6-phosphate  (cytosol)
   Genes: PP_5288 or PP_3578

56. Uridine hydrolase, EC 3.2.2.8
   H2O + Uridine → D-Ribose + Uracil  (cytosol)
   Genes: Nuh [PP_2460]

57. acyl CoA dehydrogenase pentanoyl CoA, EC 1.3.99.2
   FAD + Pentanoyl-CoA ⇌ FADH2 + Pent-2-enoyl-CoA  (cytosol)
   Genes: PP_1893 or PP_2216

58. 2-hydroxyethyldisulfide reductase
   2-hydroxyethyldisulfide + 2 Reduced glutathione → Oxidized glutathione + 2 Mercaptoethanol  (cytosol)
   Genes: PP_2933

59. Endopolygalacturonase  extracellular
   H2O + Pectin → D-Galacturonate  (extracellular space)
   Genes: PGU1 [YJR153W]
   MetaNetX MNXR142830 Closed in the default model.

60. D Tagatose 1 phosphate kinase
   ATP + D-Tagatose-1-phosphate → ADP + H+ + D-Tagatose 1,6-biphosphate  (cytosol)
   Genes: PfkB [STM1326] or None [STM3254]
   MetaNetX MNXR104664

61. Tricarballylate oxidase
   Ubiquinone-8 + Tricarballylate → Cis-Aconitate + Ubiquinol-8  (cytosol)
   Genes: CitB [STM0690] and None [STM0691]
   MetaNetX MNXR104737

62. Propane-1,2-diol:NADP+ 1-oxidoreductase, EC 1.1.1
   H+ + D-Lactaldehyde + NADPH → (R)-Propane-1,2-diol + NADP+  (cytosol)
   Genes: yahK [b0325]

63. N-Acetylneuraminate lyase, EC 4.1.3.3
   N-Acetylneuraminate → N-Acetyl-D-mannosamine + Pyruvate  (cytosol)
   Genes: nanA [b3225]

64. N-acetyl-D-mannosamine kinase, EC 2.7.1.60
   N-Acetyl-D-mannosamine + ATP → N-Acetyl-D-mannosamine 6-phosphate + ADP + H+  (cytosol)
   Genes: nanK [b3222]

65. N-acetylmannosamine 6-phosphate epimerase, EC 5.1.3.9
   N-Acetyl-D-mannosamine 6-phosphate ⇌ N-Acetyl-D-glucosamine 6-phosphate  (cytosol)
   Genes: nanE [b3223]

66. N-acetylglucosamine-6-phosphate deacetylase, EC 3.5.1.25
   N-Acetyl-D-glucosamine 6-phosphate + H2O → Acetate + D-Glucosamine 6-phosphate  (cytosol)
   Genes: nagA [b0677]

67. Glucosamine-6-phosphate deaminase, EC 3.5.99.6
   D-Glucosamine 6-phosphate + H2O → D-Fructose 6-phosphate + Ammonium  (cytosol)
   Genes: nagB [b0678]

68. Allose kinase, EC 2.7.1.55
   D-Allose + ATP → ADP + D-Allose 6-phosphate + H+  (cytosol)
   Genes: alsK [b4084]

69. Allose 6-phosphate isomerase, EC 5.3.1.6
   D-Allose 6-phosphate ⇌ Allulose 6-phosphate  (cytosol)
   Genes: rpiB [b4090]

70. L-arabinose isomerase, EC 5.3.1.4, 5.3.1.5
   L-Arabinose ⇌ L-Ribulose  (cytosol)
   Genes: araA [b0062]

71. L-ribulokinase (L-ribulose), EC 2.7.1.16
   ATP + L-Ribulose → ADP + H+ + L-Ribulose 5-phosphate  (cytosol)
   Genes: araB [b0063]

72. L-ribulose-phosphate 4-epimerase, EC 5.1.3.4
   L-Ribulose 5-phosphate ⇌ D-Xylulose 5-phosphate  (cytosol)
   Genes: araD [b0061] or ulaF [b4198] or sgbE [b3583]

73. Dihydroxyacetone phosphotransferase, EC 2.7.1.121
   Dihydroxyacetone + Phosphoenolpyruvate → Dihydroxyacetone phosphate + Pyruvate  (cytosol)
   Genes: dhaK [b1200] and dhaM [b1198] and ptsI [b2416] and ptsH [b2415] and dhaL [b1199]

74. L-fucose isomerase, EC 5.3.1.3
   L-Fucose ⇌ L-fuculose  (cytosol)
   Genes: fucI [b2802]

75. L-fuculokinase, EC 2.7.1.51
   ATP + L-fuculose → ADP + L-Fuculose 1-phosphate + H+  (cytosol)
   Genes: fucK [b2803]

76. Galactokinase, EC 2.7.1.6
   ATP + D-Galactose ⇌ ADP + Alpha-D-Galactose 1-phosphate + H+  (cytosol)
   Genes: galK [b0757]

77. Galactitol-1-phosphate dehydrogenase, EC 1.1.1.251, 1.1.1.
   Galactitol 1-phosphate + NAD+ ⇌ H+ + NADH + D-Tagatose 6-phosphate  (cytosol)
   Genes: gatD [b2091]

78. Phosphofructokinase, EC 2.7.1.11, 2.7.1.144, 2.7.1.56
   ATP + D-Tagatose 6-phosphate → ADP + H+ + D-Tagatose 1,6-biphosphate  (cytosol)
   Genes: pfkA [b3916]

79. Lyxose isomerase, EC 5.3.1.-
   L-Lyxose → L-Xylulose  (cytosol)
   Genes: rhaA [b3903] Closed in the default model.

80. L-xylulokinase, EC 2.7.1.53
   ATP + L-Xylulose → ADP + H+ + L-Xylulose 5-phosphate  (cytosol)
   Genes: araB [b0063] or lyxK [b3580]

81. L-xylulose 5-phosphate 3-epimerase, EC 5.-.-.-, 5.1.3.22
   L-Xylulose 5-phosphate → L-Ribulose 5-phosphate  (cytosol)
   Genes: ulaE [b4197] or sgbU [b3582]

82. Malate decarboxylating oxidoreductase (decarboxylating), EC 1.1.1.83
   D-Malate + NAD+ → CO2 + NADH + Pyruvate  (cytosol)
   Genes: dmlA [b1800]

83. 1-O-Methyl-Beta-D-glucuronidase
   H2O + 1-O-methyl-Beta-D-glucuronate → D-Glucuronate + Methanol  (cytosol)
   Genes: uidA [b1617]

84. L(+)-tartrate dehydratase, EC 4.2.1.32
   L-tartrate → H2O + Oxaloacetate  (cytosol)
   Genes: ttdB [b3062] and ttdA [b3061]

85. 2 methylcitrate synthase, EC 4.1.3.31
   H2O + Oxaloacetate + Propanoyl-CoA → 2-Methylcitrate + CoA + H+  (cytosol)
   Genes: PP_2335

86. 2 methylcitrate dehydratase, EC 4.2.1.79
   2-Methylcitrate → Cis-2-Methylaconitate + H2O  (cytosol)
   Genes: prpD [PP_2338]
   MetaNetX MNXR101414

87. 2 methylisocitrate dehydratase, EC 4.2.1.99
   Cis-2-Methylaconitate + H2O ⇌ Methylisocitrate  (cytosol)
   Genes: PP_2336

88. Xylose isomerase, EC 5.3.1.5
   D-Xylose → D-Xylulose  (cytosol)
   Rhea http://identifiers.org/rhea/22816, http://identifiers.org/rhea/22817

89. Xylulokinase, EC 2.7.1.17
   ATP + D-Xylulose → ADP + H+ + D-Xylulose 5-phosphate  (cytosol)
   Rhea http://identifiers.org/rhea/10964, http://identifiers.org/rhea/10965

90. maltooligosyltrehalose trehalohydrolase maltosyltrehalose
   H2O + Maltosyltrehalose → Maltose + Trehalose  (cytosol)
   Genes: PP_4051
   MetaNetX MNXR101706

91. maltose trehalose isomerase, EC 5.4.99.6
   Trehalose ⇌ Maltose  (cytosol)
   Genes: PP_4059 or PP_2918

92. Amylomaltase, EC 2.4.1.25
   Maltose + Maltotriose ⇌ D-Glucose + Maltotetraose  (cytosol)
   Genes: PP_4052

93. maltooligosyltrehalose synthase maltotetraose
   Maltotetraose → Maltosyltrehalose  (cytosol)
   Genes: PP_4053
   MetaNetX MNXR101711

Genes: 12633_00987, Nuh, PP_0545, PP_2694, PP_1616, PP_2680, PP_3463, PP_3464, PP_3465, PP_2589, PP_3530, PP_4034, PP_1001, PP_3378, paaF, PP_0794, PP_0838, PP_4169, PP_3601, PP_3598, PP_5298, PP_2179, PP_1842, PP_2448, PP_3146, PP_4548, PP_4020, PP_5273, PP_3148, PP_4399, PP_4547, PP_5183, PP_5184, PP_5299, PP_2178, PP_4757, PP_1075, gnuK, paaH, pWW0_092, PP_4298, PP_4300, PP_1277, PP_4064, prpD, PP_2334, PP_2335, PP_2336, PP_4051, PP_4053, PP_4059, PP_2918, pWW0_094, paaZ, paaI, paaJ, paaA, paaB, paaC, paaD, paaE, paaK, PP_0416, PP_1764, PP_5288, PP_3578, PP_0154, PP_0774, PP_4469, PP_2458, paaG, PP_4299, PP_3129, PP_0551, PP_1803, PP_1893, PP_2216, PP_2933, PP_4052, PGU1, PfkB, None, CitB, yahK, nagA, nanE, nanA, nanK, alsK, rpiB, alsE, araA, araB, atoA, atoD, dhaK, dhaM, ptsI, ptsH, dhaL, fucI, fucK, ygbL, fucA, galK, galT, gatD, pfkA, nagB, ybiV, umpH, rhaA, lyxK, ulaE, sgbU, araD, ulaF, sgbE, dmlA, uidA, mtlD, srlD, ttdB, ttdA

Subsystem: Alternate Carbon Metabolism